Carnobacterium_maltaromaticum_S39_bc39_testmultiplegenomes (TheMEMOLab/SalmonMicrobialGenomeAtlas_SMGA): Exchange/demand reaction
Organism: Carnobacterium maltaromaticum
121 reactions.
The model file names no subsystems; reactions are grouped by the subsystem or pathway that their identifiers have in BiGG, VMH, KEGG or MetaCyc, so a group may be only a fragment of its pathway.

reaction | equation | compartment | EC | gene rule | PMID
DM_atp_c_ | ATP + H2O -> ADP + Phosphate + H+ | cytosol | - | - | -
Boundary reactions, cytosol, both ways: 4,5-dihydroxy-2,3-pentanedione; Biomass: total.
Boundary reactions, extracellular space, both ways: 1,2-Diacyl-sn-glycerol (dioctadecanoyl, n-C18:0); 4-Aminobutanoate; N-Acetyl-D-glucosamine; S-Ribosyl-L-homocysteine; L-Alanine; alaasp; alagln; alaglu; L-alanylglycine; L alaninylhistidine; L alaninylleucine; L alaninylthreonine; Allantoin; S-Adenosyl-L-methionine; Arbutin; L-Arginine; ARSENOBETAINE C5H11AsO2; L-Asparagine; L-Aspartate; Biotin; Calcium; Cob(I)alamin; Cadmium; Cellobiose; Cys Gly; Choline; Choline sulfate; Citrate; Chloride; CO2; Co2+; ctbt; Copper; L-Cysteine; Ethanolamine; Ethanol; Fe2+; Iron (Fe3+); Ferrichrome; Folate; Formate; D-Fructose; Galactitol; D-Glucosamine; butb; D-Glucose; D-Gluconate; L-Glutamine; L-Glutamate; Glycine; glyasn; glyasp; Glycine betaine; Glycerol; Glycerol 3-phosphate; glycys; L glycinylglutamine; L glycinylglutamate; Glycylleucine; L Glycinylmethionine; Glycylphenylalanine; Glycylproline; glytyr; H+; Hydrogen; H2O; Mercury charged 2; L-Histidine; Hypoxanthine; L-Isoleucine; Potassium; L-Leucine; L-Lysine; L-Malate; Maltose; D-Mannose; Methanol; D-Methionine; L-Methionine; metala; L-methionine-R-sulfoxide; L-Methionine Sulfoxide; Magnesium; Manganese; D-Mannitol; Sodium; Nicotinate; Ammonium; O2; Ornithine; Pb; L-Phenylalanine; Protoheme; Phosphate; pnto_R; L-Proline; Putrescine; Pyridoxal; D-Ribose; Riboflavin; Salicin; D-Sorbitol; L-Serine; Sulfate; Spermidine; Stachyose; Sucrose; Thiamin; L-Threonine; Trehalose; L-Tryptophan; Tetradecanoate (n-C14:0); L-Tyrosine; Uracil; Urea; L-Valine; Xanthine; Zinc.